A KEGG organism pathway
Organism: Shewanella sp. JNE2 (Prokaryotes > Bacteria > other Gammaproteobacteria > Shewanella)
Derived from the reference map by orthology, which does not show that the pathway is active here.

Reaction sequence 1:
1. D-Erythrose 4-phosphate <=> 4-Phospho-D-erythronate. D-Erythrose 4-phosphate + NAD+ + H2O <=> 4-Phospho-D-erythronate + NADH + H+ (R01825, EC 1.2.1.72). Catalysed by D-erythrose 4-phosphate dehydrogenase: epd (MZ182_04040).
2. 4-Phospho-D-erythronate <=> 2-Oxo-3-hydroxy-4-phosphobutanoate. 4-Phospho-D-erythronate + NAD+ <=> 2-Oxo-3-hydroxy-4-phosphobutanoate + NADH + H+ (R04210, EC 1.1.1.290). Catalysed by erythronate-4-phosphate dehydrogenase: MZ182_12280.
3. 2-Oxo-3-hydroxy-4-phosphobutanoate <=> O-Phospho-4-hydroxy-L-threonine. O-Phospho-4-hydroxy-L-threonine + 2-Oxoglutarate <=> 2-Oxo-3-hydroxy-4-phosphobutanoate + L-Glutamate (R05085, EC 2.6.1.52). Catalysed by phosphoserine aminotransferase: serC (MZ182_10365).
4. O-Phospho-4-hydroxy-L-threonine => 2-Amino-3-oxo-4-phosphonooxybutyrate. O-Phospho-4-hydroxy-L-threonine + NAD+ <=> 2-Amino-3-oxo-4-phosphonooxybutyrate + NADH + H+ (R05681, EC 1.1.1.262). Catalysed by 4-hydroxythreonine-4-phosphate dehydrogenase: pdxA (MZ182_04640).
5. 2-Amino-3-oxo-4-phosphonooxybutyrate => 3-Amino-2-oxopropyl phosphate. 2-Amino-3-oxo-4-phosphonooxybutyrate <=> 3-Amino-2-oxopropyl phosphate + CO2 (R07406, EC 1.1.1.262). Catalysed by 4-hydroxythreonine-4-phosphate dehydrogenase: pdxA.
6. 3-Amino-2-oxopropyl phosphate => Pyridoxine phosphate. 3-Amino-2-oxopropyl phosphate + 1-Deoxy-D-xylulose 5-phosphate <=> Pyridoxine phosphate + Orthophosphate + 2 H2O (R05838, EC 2.6.99.2). Catalysed by pyridoxine 5-phosphate synthase: pdxJ (MZ182_05530).
7. Pyridoxine phosphate => Pyridoxal phosphate. Pyridoxine phosphate + Oxygen <=> Hydrogen peroxide + Pyridoxal phosphate (R00278, EC 1.4.3.5). Catalysed by pyridoxamine 5'-phosphate oxidase: pdxH (MZ182_08200).

Further reactions:
O-Phospho-4-hydroxy-L-threonine => 4-Hydroxy-L-threonine. O-Phospho-4-hydroxy-L-threonine + H2O <=> 4-Hydroxy-L-threonine + Orthophosphate (R05086, EC 4.2.3.1). Catalysed by threonine synthase: thrC (MZ182_14340).
Pyridoxine <=> Pyridoxal. Pyridoxine + Oxygen <=> Pyridoxal + Hydrogen peroxide (R01711, EC 1.4.3.5). Catalysed by pyridoxamine 5'-phosphate oxidase: pdxH.
Pyridoxamine phosphate => Pyridoxal phosphate. Pyridoxamine phosphate + H2O + Oxygen <=> Pyridoxal phosphate + Ammonia + Hydrogen peroxide (R00277, EC 1.4.3.5). Catalysed by pyridoxamine 5'-phosphate oxidase: pdxH.
Pyridoxamine <=> Pyridoxal. Pyridoxamine + H2O + Oxygen <=> Pyridoxal + Ammonia + Hydrogen peroxide (R01710, EC 1.4.3.5). Catalysed by pyridoxamine 5'-phosphate oxidase: pdxH.

This pathway is Vitamin B6 metabolism - Shewanella sp. JNE2.
KEGG pathway shej00750
Class: Metabolism > Metabolism of cofactors and vitamins

Modules complete in this genome:
Pyridoxal phosphate biosynthesis, erythrose-4P => pyridoxal-P (M00124)
